Lysine metabolism in Bacteroides massiliensis B846dnLKV334 = Timone 84634 = DSM 17679 = JCM 13223
Subsystem of AGORA 1.03 Bacteroides massiliensis B846dnLKV334 = Timone 84634 = DSM 17679 = JCM 13223, a genome-scale metabolic model of Bacteroides massiliensis B846dnLKV334 = Timone 84634 = DSM 17679 = JCM 13223. It holds 7 reactions and 6 genes.

reaction | equation | compartment | EC | gene rule | PMID
26DAPLLAT: L,L-diaminopimelate aminotransferase | LL-2,6-Diaminoheptanedioate + 2-Oxoglutarate ⇌ L-glutamate(1-) + H2O + H+ + 2,3,4,5-Tetrahydrodipicolinate | cytosol | - | g.29559.CDS.1694 | -
DHDPRyr: Dihydrodipicolinate reductase (NADPH), reversible | 2,3-Dihydrodipicolinate + H+ + NADPH ⇌ NADP+ + 2,3,4,5-Tetrahydrodipicolinate | cytosol | - | - | -
ACCOALYS2: Lysine biosynthesis AAA pathway 2/AcetylCoA to Lysine | N2-Acetyl-L-aminoadipyl-delta-phosphate + NADPH → N2-Acetyl-L-aminoadipate semialdehyde + NADP+ + phosphate | cytosol | - | g.29559.CDS.294 | -
DAPE: diaminopimelate epimerase | LL-2,6-Diaminoheptanedioate ⇌ meso-2,6-Diaminoheptanedioate | cytosol | 5.1.1.7 | g.29559.CDS.1340 | -
DAPDC: diaminopimelate decarboxylase | meso-2,6-Diaminoheptanedioate + H+ → CO2 + L-lysinium(1+) | cytosol | 4.1.1.20 | g.29559.CDS.2016 or g.29559.CDS.1191 | -
LYSAM: Lysine 2,3-aminomutase (EC 5.4.3.2) | L-lysinium(1+) ⇌ (3S)-3,6-Diaminohexanoate | cytosol | 5.4.3.2 | g.29559.CDS.1272 | -
L2A6ODs: L-2-Amino-6-oxopimelate conversion to 2,3,4,5-Tetrahydrodipicolinate (spontaneous) | L-2-Amino-6-oxopimelate → H2O + H+ + 2,3,4,5-Tetrahydrodipicolinate | cytosol | - | unknown gene | -

Genes: g.29559.CDS.1694, g.29559.CDS.294, g.29559.CDS.2016, g.29559.CDS.1191, g.29559.CDS.1340, g.29559.CDS.1272